phosphatidylethanolamine biosynthesis I in an organism or community that the file does not name
Subsystem of Andres (Talon-Jost/SynCom), a genome-scale metabolic model of an organism or community that the file does not name. It holds 32 reactions and 2 genes.

reaction | equation | compartment | EC | gene rule | PMID
rxn06044_c0: CDP-diacylglycerol:L-serine 3-phosphatidyltransferase | L-Serine + CDP-diacylglycerol -> 2 H+ + CMP + ps_BS | cytosol | 2.7.8.8 | gnl_DSMZ_unitig_0_quiver_consensus_3017612_3018925 | -
rxn06090_c0: Phsophatidyl-L-serine carboxy-lyase | H+ + ps_BS -> CO2 + Phosphatidylethanolamine | cytosol | 4.1.1.65 | gnl_DSMZ_unitig_0_quiver_consensus_647292_646447 | -
rxn09205_c0: Phosphatidylserine syntase (n-C12:0) | L-Serine + CDP-1,2-didodecanoylglycerol -> 2 H+ + CMP + phosphatidylserine didodecanoyl | cytosol | 2.7.8.8 | gnl_DSMZ_unitig_0_quiver_consensus_3017612_3018925 | -
rxn09197_c0: Phosphatidylserine decarboxylase (n-C12:0) | 2 H+ + phosphatidylserine didodecanoyl -> CO2 + phosphatidylethanolamine didodecanoyl | cytosol | 4.1.1.65 | gnl_DSMZ_unitig_0_quiver_consensus_647292_646447 | -
rxn09206_c0: Phosphatidylserine syntase (n-C14:0) | L-Serine + CDP-1,2-ditetradecanoylglycerol -> 2 H+ + CMP + phosphatidylserine ditetradecanoyl | cytosol | 2.7.8.8 | gnl_DSMZ_unitig_0_quiver_consensus_3017612_3018925 | -
rxn09198_c0: Phosphatidylserine decarboxylase (n-C14:0) | 2 H+ + phosphatidylserine ditetradecanoyl -> CO2 + phosphatidylethanolamine ditetradecanoyl | cytosol | 4.1.1.65 | gnl_DSMZ_unitig_0_quiver_consensus_647292_646447 | -
rxn09207_c0: Phosphatidylserine syntase (n-C14:1) | L-Serine + CDP-1,2-ditetradec-7-enoylglycerol -> 2 H+ + CMP + phosphatidylserine ditetradec-7-enoyl | cytosol | 2.7.8.8 | gnl_DSMZ_unitig_0_quiver_consensus_3017612_3018925 | -
rxn09199_c0: Phosphatidylserine decarboxylase (n-C14:1) | 2 H+ + phosphatidylserine ditetradec-7-enoyl -> CO2 + phosphatidylethanolamine ditetradec-7-enoyl | cytosol | 4.1.1.65 | gnl_DSMZ_unitig_0_quiver_consensus_647292_646447 | -
rxn09208_c0: Phosphatidylserine syntase (n-C16:0) | L-Serine + CDP-1,2-dihexadecanoylglycerol -> 2 H+ + CMP + phosphatidylserine dihexadecanoyl | cytosol | 2.7.8.8 | gnl_DSMZ_unitig_0_quiver_consensus_3017612_3018925 | -
rxn09200_c0: Phosphatidylserine decarboxylase (n-C16:0) | 2 H+ + phosphatidylserine dihexadecanoyl -> CO2 + phosphatidylethanolamine dihexadecanoyl | cytosol | 4.1.1.65 | gnl_DSMZ_unitig_0_quiver_consensus_647292_646447 | -
rxn09209_c0: Phosphatidylserine syntase (n-C16:1) | L-Serine + CDP-1,2-dihexadec-9-enoylglycerol -> 2 H+ + CMP + phosphatidylserine dihexadec-9-enoyl | cytosol | 2.7.8.8 | gnl_DSMZ_unitig_0_quiver_consensus_3017612_3018925 | -
rxn09201_c0: Phosphatidylserine decarboxylase (n-C16:1) | 2 H+ + phosphatidylserine dihexadec-9-enoyl -> CO2 + phosphatidylethanolamine dihexadec-9enoyl | cytosol | 4.1.1.65 | gnl_DSMZ_unitig_0_quiver_consensus_647292_646447 | -
rxn09210_c0: Phosphatidylserine syntase (n-C18:0) | L-Serine + CDP-1,2-dioctadecanoylglycerol -> 2 H+ + CMP + phosphatidylserine dioctadecanoyl | cytosol | 2.7.8.8 | gnl_DSMZ_unitig_0_quiver_consensus_3017612_3018925 | -
rxn09202_c0: Phosphatidylserine decarboxylase (n-C18:0) | 2 H+ + phosphatidylserine dioctadecanoyl -> CO2 + phosphatidylethanolamine dioctadecanoyl | cytosol | 4.1.1.65 | gnl_DSMZ_unitig_0_quiver_consensus_647292_646447 | -
rxn09211_c0: Phosphatidylserine syntase (n-C18:1) | L-Serine + CDP-1,2-dioctadec-11-enoylglycerol -> 2 H+ + CMP + phosphatidylserine dioctadec-11-enoyl | cytosol | 2.7.8.8 | gnl_DSMZ_unitig_0_quiver_consensus_3017612_3018925 | -
rxn09203_c0: Phosphatidylserine decarboxylase (n-C18:1) | 2 H+ + phosphatidylserine dioctadec-11-enoyl -> CO2 + phosphatidylethanolamine dioctadec-11-enoyl | cytosol | 4.1.1.65 | gnl_DSMZ_unitig_0_quiver_consensus_647292_646447 | -
rxn10111_c0: Phosphatidylserine syntase (Ecoli) | L-Serine + CDP-diacylglycerol <-> H+ + CMP + phosphatidylserine (Ecoli) | cytosol | 2.7.8.8 | gnl_DSMZ_unitig_0_quiver_consensus_3017612_3018925 | -
rxn10110_c0: Phosphatidylserine decarboxylase (Ecoli) | H+ + phosphatidylserine (Ecoli) -> CO2 + Phosphatidylethanolamine (Ecoli) | cytosol | 4.1.1.65 | gnl_DSMZ_unitig_0_quiver_consensus_647292_646447 | -
rxn10226_c0: isoheptadecanoyl-CDPdiacylglycerol-serine O-phosphatidyltransferase | L-Serine + CDP-1,2-diisoheptadecanoylglycerol -> 2 H+ + CMP + Diisoheptadecanoylphosphatidylserine | cytosol | 2.7.8.8 | gnl_DSMZ_unitig_0_quiver_consensus_3017612_3018925 | -
rxn10232_c0: isoheptadecanoyl-phosphatidylserine decarboxylase | 2 H+ + Diisoheptadecanoylphosphatidylserine <-> CO2 + Diisoheptadecanoylphosphatidylethanolamine | cytosol | 4.1.1.65 | gnl_DSMZ_unitig_0_quiver_consensus_647292_646447 | -
rxn10227_c0: anteisoheptadecanoyl-CDPdiacylglycerol-serine O-phosphatidyltransferase | L-Serine + CDP-1,2-dianteisoheptadecanoylglycerol -> 2 H+ + CMP + Dianteisoheptadecanoylphosphatidylserine | cytosol | 2.7.8.8 | gnl_DSMZ_unitig_0_quiver_consensus_3017612_3018925 | -
rxn10233_c0: anteisoheptadecanoyl-phosphatidylserine decarboxylase | 2 H+ + Dianteisoheptadecanoylphosphatidylserine <-> CO2 + Dianteisoheptadecanoylphosphatidylethanolamine | cytosol | 4.1.1.65 | gnl_DSMZ_unitig_0_quiver_consensus_647292_646447 | -
rxn10228_c0: isotetradecanoyl-CDPdiacylglycerol-serine O-phosphatidyltransferase | L-Serine + CDP-1,2-diisotetradecanoylglycerol -> 2 H+ + CMP + Diisotetradecanoylphosphatidylserine | cytosol | 2.7.8.8 | gnl_DSMZ_unitig_0_quiver_consensus_3017612_3018925 | -
rxn10234_c0: isotetradecanoyl-phosphatidylserine decarboxylase | 2 H+ + Diisotetradecanoylphosphatidylserine <-> CO2 + Diisotetradecanoylphosphatidylethanolamine | cytosol | 4.1.1.65 | gnl_DSMZ_unitig_0_quiver_consensus_647292_646447 | -
rxn10229_c0: isopentadecanoyl-CDPdiacylglycerol-serine O-phosphatidyltransferase | L-Serine + CDP-1,2-diisopentadecanoylglycerol -> 2 H+ + CMP + Diisopentadecanoylphosphatidylserine | cytosol | 2.7.8.8 | gnl_DSMZ_unitig_0_quiver_consensus_3017612_3018925 | -
rxn10235_c0: isopentadecanoyl-phosphatidylserine decarboxylase | 2 H+ + Diisopentadecanoylphosphatidylserine <-> CO2 + Diisopentadecanoylphosphatidylethanolamine | cytosol | 4.1.1.65 | gnl_DSMZ_unitig_0_quiver_consensus_647292_646447 | -
rxn10230_c0: anteisopentadecanoyl-CDPdiacylglycerol-serine O-phosphatidyltransferase | L-Serine + CDP-1,2-dianteisopentadecanoylglycerol -> 2 H+ + CMP + Dianteisopentadecanoylphosphatidylserine | cytosol | 2.7.8.8 | gnl_DSMZ_unitig_0_quiver_consensus_3017612_3018925 | -
rxn10236_c0: anteisopentadecanoyl-phosphatidylserine decarboxylase | 2 H+ + Dianteisopentadecanoylphosphatidylserine <-> CO2 + Dianteisopentadecanoylphosphatidylethanolamine | cytosol | 4.1.1.65 | gnl_DSMZ_unitig_0_quiver_consensus_647292_646447 | -
rxn10231_c0: isohexadecanoyl-CDPdiacylglycerol-serine O-phosphatidyltransferase | L-Serine + CDP-1,2-diisohexadecanoylglycerol -> 2 H+ + CMP + Diisohexadecanoylphosphatidylserine | cytosol | 2.7.8.8 | gnl_DSMZ_unitig_0_quiver_consensus_3017612_3018925 | -
rxn10237_c0: isohexadecanoyl-phosphatidylserine decarboxylase | 2 H+ + Diisohexadecanoylphosphatidylserine <-> CO2 + Diisohexadecanoylphosphatidylethanolamine | cytosol | 4.1.1.65 | gnl_DSMZ_unitig_0_quiver_consensus_647292_646447 | -
rxn10440_c0: archaetidylserine decarboxylase | H+ + 2,3-O-phytanyl-sn-glycero-1-phosphoserine -> CO2 + 2,3-O-phytanyl-sn-glycero-1-phosphoethanolamine | cytosol | 4.1.1.65 | gnl_DSMZ_unitig_0_quiver_consensus_647292_646447 | -
rxn10553_c0: hydroxyarchaetidylserine decarboxylase | H+ + 2-O-(3’-hydroxy)phytanyl-3-O-phytanyl-sn-glycero-l-phosphoserine -> CO2 + 2-O-(3’-hydroxy)phytanyl-3-O-phytanyl-sn-glycero-l-phosphoethanolamine | cytosol | 4.1.1.65 | gnl_DSMZ_unitig_0_quiver_consensus_647292_646447 | -

Genes: gnl_DSMZ_unitig_0_quiver_consensus_3017612_3018925, gnl_DSMZ_unitig_0_quiver_consensus_647292_646447